A KEGG organism pathway
Organism: Acinetobacter baumannii AbH12O-A2 (Prokaryotes > Bacteria > other Gammaproteobacteria > Acinetobacter)
Genes are placed on KEGG's reference pathway by orthology. The organism may not use every step.

## Reaction sequence 1
(1) Acetyl-CoA + Oxaloacetate <=> Citrate. Citrate + CoA <=> Acetyl-CoA + H2O + Oxaloacetate (R00351, EC 2.3.3.1, 2.3.3.5). Catalysed by citrate synthase: gltA (LX00_14550); 2-methylcitrate synthase: LX00_00580.
(2) Citrate => Isocitrate. Citrate <=> cis-Aconitate + H2O (R01325, EC 4.2.1.3). Catalysed by aconitate hydratase: LX00_02755; aconitate hydratase 2 / 2-methylisocitrate dehydratase: LX00_11520. Then: Isocitrate <=> cis-Aconitate + H2O (R01900, EC 4.2.1.3). Catalysed by aconitate hydratase: LX00_02755; aconitate hydratase 2 / 2-methylisocitrate dehydratase: LX00_11520. Alternatively: Citrate <=> Isocitrate (R01324, EC 4.2.1.3). Catalysed by aconitate hydratase: LX00_02755; aconitate hydratase 2 / 2-methylisocitrate dehydratase: LX00_11520.
(3) Isocitrate => 2-Oxoglutarate. Isocitrate + NADP+ <=> Oxalosuccinate + NADPH + H+ (R01899, EC 1.1.1.42). Catalysed by isocitrate dehydrogenase: LX00_13515, LX00_13525. Then: Oxalosuccinate <=> 2-Oxoglutarate + CO2 (R00268, EC 1.1.1.42). Catalysed by isocitrate dehydrogenase: LX00_13515, LX00_13525. Alternatively: Isocitrate + NADP+ <=> 2-Oxoglutarate + CO2 + NADPH + H+ (R00267, EC 1.1.1.42). Catalysed by isocitrate dehydrogenase: LX00_13515, LX00_13525.
(4) 2-Oxoglutarate + Enzyme N6-(lipoyl)lysine => [Dihydrolipoyllysine-residue succinyltransferase] S-succinyldihydrolipoyllysine. 2-Oxoglutarate + Thiamin diphosphate <=> 3-Carboxy-1-hydroxypropyl-ThPP + CO2 (R00621, EC 1.2.4.2). Catalysed by 2-oxoglutarate dehydrogenase E1 component: LX00_14525. Then: 3-Carboxy-1-hydroxypropyl-ThPP + Enzyme N6-(lipoyl)lysine <=> [Dihydrolipoyllysine-residue succinyltransferase] S-succinyldihydrolipoyllysine + Thiamin diphosphate (R03316, EC 1.2.4.2). Catalysed by 2-oxoglutarate dehydrogenase E1 component: LX00_14525. Alternatively: 2-Oxoglutarate + Enzyme N6-(lipoyl)lysine <=> [Dihydrolipoyllysine-residue succinyltransferase] S-succinyldihydrolipoyllysine + CO2 (R01700, EC 1.2.4.2). Catalysed by 2-oxoglutarate dehydrogenase E1 component: LX00_14525.
(5) [Dihydrolipoyllysine-residue succinyltransferase] S-succinyldihydrolipoyllysine => Succinyl-CoA + Enzyme N6-(dihydrolipoyl)lysine. Succinyl-CoA + Enzyme N6-(dihydrolipoyl)lysine <=> CoA + [Dihydrolipoyllysine-residue succinyltransferase] S-succinyldihydrolipoyllysine (R02570, EC 2.3.1.61). Catalysed by 2-oxoglutarate dehydrogenase E2 component (dihydrolipoamide succinyltransferase): LX00_14520.
(6) Enzyme N6-(dihydrolipoyl)lysine => Enzyme N6-(lipoyl)lysine. Enzyme N6-(dihydrolipoyl)lysine + NAD+ <=> Enzyme N6-(lipoyl)lysine + NADH + H+ (R07618, EC 1.8.1.4). Catalysed by dihydrolipoyl dehydrogenase: LX00_08645, LX00_14515, LX00_16000.
(7) Succinyl-CoA <=> Succinate. ATP + Succinate + CoA <=> ADP + Orthophosphate + Succinyl-CoA (R00405, EC 6.2.1.5). Catalysed by succinyl-CoA synthetase alpha subunit: LX00_14505; succinyl-CoA synthetase beta subunit: sucC (LX00_14510). Alternatively: Succinyl-CoA + Acetate <=> Acetyl-CoA + Succinate (R10343, EC 2.8.3.18). Catalysed by succinyl-CoA:acetate CoA-transferase: LX00_17325.
(8) Succinate <=> Fumarate. Quinone + Succinate <=> Hydroquinone + Fumarate (R02164, EC 1.3.5.1). Catalysed by succinate dehydrogenase flavoprotein subunit: LX00_14535; succinate dehydrogenase iron-sulfur subunit: sdhB (LX00_14530); succinate dehydrogenase cytochrome b subunit: LX00_14545; succinate dehydrogenase membrane anchor subunit: LX00_14540.
(9) Fumarate <=> (S)-Malate. (S)-Malate <=> Fumarate + H2O (R01082, EC 4.2.1.2). Catalysed by fumarate hydratase, class I: LX00_02495; fumarate hydratase, class II: LX00_10935.
(10) (S)-Malate => Oxaloacetate. (S)-Malate + NAD+ <=> Oxaloacetate + NADH + H+ (R00342, EC 1.1.1.37). Catalysed by malate dehydrogenase: LX00_16230. Alternatively: (S)-Malate + Quinone <=> Oxaloacetate + Hydroquinone (R00361, EC 1.1.5.4). Catalysed by malate dehydrogenase (quinone): LX00_04655.

## Reaction sequence 2
(1) D-Fructose 6-phosphate + D-Glyceraldehyde 3-phosphate <=> D-Erythrose 4-phosphate + D-Xylulose 5-phosphate (R01067, EC 2.2.1.1). Catalysed by transketolase: LX00_04875, LX00_04880, LX00_07770.
(2) D-Erythrose 4-phosphate + D-Fructose 6-phosphate <=> Sedoheptulose 7-phosphate + D-Glyceraldehyde 3-phosphate. Sedoheptulose 7-phosphate + D-Glyceraldehyde 3-phosphate <=> D-Erythrose 4-phosphate + D-Fructose 6-phosphate (R08575, EC 2.2.1.2). Catalysed by transaldolase: LX00_11185.
(3) Sedoheptulose 7-phosphate + D-Glyceraldehyde 3-phosphate <=> D-Ribose 5-phosphate + D-Xylulose 5-phosphate (R01641, EC 2.2.1.1). Catalysed by transketolase: LX00_04875, LX00_04880, LX00_07770.
(4) D-Xylulose 5-phosphate <=> D-Ribulose 5-phosphate. D-Ribulose 5-phosphate <=> D-Xylulose 5-phosphate (R01529, EC 5.1.3.1). Catalysed by ribulose-phosphate 3-epimerase: LX00_03215.
(5) D-Ribulose 5-phosphate <=> D-Ribose 5-phosphate. D-Ribose 5-phosphate <=> D-Ribulose 5-phosphate (R01056, EC 5.3.1.6). Catalysed by ribose 5-phosphate isomerase A: LX00_10250.

## Reaction sequence 3
(1) Acetyl-CoA + Oxaloacetate <=> Citrate. Reaction R00351 (gltA, LX00_00580), as in step 1 of reaction sequence 1.
(2) Citrate => cis-Aconitate. Reaction R01325 (LX00_02755, LX00_11520), as in step 2 of reaction sequence 1.
(3) cis-Aconitate => Isocitrate. Reaction R01900 (LX00_02755, LX00_11520), as in step 2 of reaction sequence 1.
(4) Isocitrate => Glyoxylate. Isocitrate <=> Succinate + Glyoxylate (R00479, EC 4.1.3.1). Catalysed by isocitrate/methylisocitrate lyase: LX00_05085.
(5) Acetyl-CoA + Glyoxylate <=> (S)-Malate. (S)-Malate + CoA <=> Acetyl-CoA + H2O + Glyoxylate (R00472, EC 2.3.3.9). Catalysed by malate synthase: LX00_08080.
(6) (S)-Malate <=> Oxaloacetate. Reaction R00342 (LX00_16230), as in step 10 of reaction sequence 1.

## Reaction sequence 4
(1) 3-Phospho-D-glycerate => 3-Phosphonooxypyruvate. 3-Phospho-D-glycerate + NAD+ <=> 3-Phosphonooxypyruvate + NADH + H+ (R01513, EC 1.1.1.95). Catalysed by D-3-phosphoglycerate dehydrogenase / 2-oxoglutarate reductase: LX00_16930.
(2) 3-Phosphonooxypyruvate => O-Phospho-L-serine. O-Phospho-L-serine + 2-Oxoglutarate <=> 3-Phosphonooxypyruvate + L-Glutamate (R04173, EC 2.6.1.52). Catalysed by phosphoserine aminotransferase: LX00_14040.
(3) O-Phospho-L-serine => L-Serine. O-Phospho-L-serine + H2O <=> L-Serine + Orthophosphate (R00582, EC 3.1.3.3). Catalysed by phosphoserine phosphatase: LX00_18295.

## Reaction sequence 5
(1) L-Serine => O-Acetyl-L-serine. L-Serine + Acetyl-CoA <=> O-Acetyl-L-serine + CoA (R00586, EC 2.3.1.30). Catalysed by serine O-acetyltransferase: LX00_07150, LX00_07430.
(2) O-Acetyl-L-serine + Hydrogen sulfide => L-Cysteine. O-Acetyl-L-serine + Hydrogen sulfide <=> L-Cysteine + Acetate (R00897, EC 2.5.1.47). Catalysed by cysteine synthase: LX00_01050.

## Reaction sequence 6
(1) Acetyl-CoA <=> Acetyl phosphate. Acetyl-CoA + Orthophosphate <=> CoA + Acetyl phosphate (R00230, EC 2.3.1.8). Catalysed by phosphate acetyltransferase: LX00_02500.
(2) Acetyl phosphate <=> Acetate. ATP + Acetate <=> ADP + Acetyl phosphate (R00315, EC 2.7.2.1). Catalysed by acetate kinase: LX00_02505.

## Reaction sequence 7 (genes listed for only part of it)
(1) CO2 + D-Ribulose 1,5-bisphosphate => 3-Phospho-D-glycerate. Reaction R00024. No gene is listed for this step.
(2) 3-Phospho-D-glycerate <=> 3-Phospho-D-glyceroyl phosphate. ATP + 3-Phospho-D-glycerate <=> ADP + 3-Phospho-D-glyceroyl phosphate (R01512, EC 2.7.2.3). Catalysed by phosphoglycerate kinase: LX00_07895.
(3) 3-Phospho-D-glyceroyl phosphate <=> D-Glyceraldehyde 3-phosphate. D-Glyceraldehyde 3-phosphate + Orthophosphate + NAD+ <=> 3-Phospho-D-glyceroyl phosphate + NADH + H+ (R01061, EC 1.2.1.12). Catalysed by glyceraldehyde 3-phosphate dehydrogenase (phosphorylating): LX00_05665, LX00_13635.
(4) D-Glyceraldehyde 3-phosphate <=> Glycerone phosphate (R01015, EC 5.3.1.1). Catalysed by triosephosphate isomerase (TIM): LX00_01740.
(5) D-Glyceraldehyde 3-phosphate + Glycerone phosphate <=> D-Fructose 1,6-bisphosphate. D-Fructose 1,6-bisphosphate <=> Glycerone phosphate + D-Glyceraldehyde 3-phosphate (R01068, EC 4.1.2.13). Catalysed by fructose-bisphosphate aldolase, class II: LX00_07905.
(6) D-Fructose 1,6-bisphosphate => D-Fructose 6-phosphate. D-Fructose 1,6-bisphosphate + H2O <=> D-Fructose 6-phosphate + Orthophosphate (R00762, EC 3.1.3.11). Catalysed by fructose-1,6-bisphosphatase I: LX00_13935.
(7) D-Fructose 6-phosphate + D-Glyceraldehyde 3-phosphate <=> D-Erythrose 4-phosphate + D-Xylulose 5-phosphate. Reaction R01067 (LX00_04875, LX00_04880, LX00_07770), as in step 1 of reaction sequence 2.
(8) D-Erythrose 4-phosphate + Glycerone phosphate => Sedoheptulose 1,7-bisphosphate. Sedoheptulose 1,7-bisphosphate <=> Glycerone phosphate + D-Erythrose 4-phosphate (R01829, EC 4.1.2.13). Catalysed by fructose-bisphosphate aldolase, class II: LX00_07905.
(9) From the product of step 7: D-Erythrose 4-phosphate + D-Fructose 6-phosphate <=> Sedoheptulose 7-phosphate + D-Glyceraldehyde 3-phosphate. Reaction R08575 (LX00_11185), as in step 2 of reaction sequence 2.
(10) From the product of step 8: Sedoheptulose 1,7-bisphosphate => Sedoheptulose 7-phosphate. Reaction R01845. No gene is listed for this step.
(11) Sedoheptulose 7-phosphate + D-Glyceraldehyde 3-phosphate <=> D-Ribose 5-phosphate + D-Xylulose 5-phosphate. Reaction R01641 (LX00_04875, LX00_04880, LX00_07770), as in step 3 of reaction sequence 2.
(12) D-Ribose 5-phosphate <=> D-Ribulose 5-phosphate. Reaction R01056 (LX00_10250), as in step 5 of reaction sequence 2.
(13) From the product of step 11: D-Xylulose 5-phosphate <=> D-Ribulose 5-phosphate. Reaction R01529 (LX00_03215), as in step 4 of reaction sequence 2.
(14) D-Ribulose 5-phosphate => D-Ribulose 1,5-bisphosphate. Reaction R01523. No gene is listed for this step.

## Reaction sequence 8 (genes listed for only part of it)
(1) beta-D-Glucose 6-phosphate => D-Glucono-1,5-lactone 6-phosphate. Reaction R02736 or R10907. No gene is listed for this step.
(2) D-Glucono-1,5-lactone 6-phosphate => 6-Phospho-D-gluconate. D-Glucono-1,5-lactone 6-phosphate + H2O <=> 6-Phospho-D-gluconate (R02035, EC 3.1.1.31). Catalysed by 6-phosphogluconolactonase: LX00_11115.
(3) 6-Phospho-D-gluconate => D-Ribulose 5-phosphate. Reaction R01528 or R10221. No gene is listed for this step.
(4) D-Ribulose 5-phosphate <=> D-Xylulose 5-phosphate. Reaction R01529 (LX00_03215), as in step 4 of reaction sequence 2.
(5) From the product of step 3: D-Ribulose 5-phosphate <=> D-Ribose 5-phosphate. Reaction R01056 (LX00_10250), as in step 5 of reaction sequence 2.
(6) D-Ribose 5-phosphate + D-Xylulose 5-phosphate <=> Sedoheptulose 7-phosphate + D-Glyceraldehyde 3-phosphate. Reaction R01641 (LX00_04875, LX00_04880, LX00_07770), as in step 3 of reaction sequence 2.
(7) Sedoheptulose 7-phosphate + D-Glyceraldehyde 3-phosphate <=> D-Erythrose 4-phosphate + D-Fructose 6-phosphate. Reaction R08575 (LX00_11185), as in step 2 of reaction sequence 2.
(8) D-Erythrose 4-phosphate + D-Xylulose 5-phosphate <=> D-Fructose 6-phosphate + D-Glyceraldehyde 3-phosphate. Reaction R01067 (LX00_04875, LX00_04880, LX00_07770), as in step 1 of reaction sequence 2.
(9) D-Fructose 6-phosphate <=> alpha-D-Glucose 6-phosphate. alpha-D-Glucose 6-phosphate <=> D-Fructose 6-phosphate (R13199, EC 5.3.1.9). Catalysed by glucose-6-phosphate isomerase: LX00_00530.
(10) alpha-D-Glucose 6-phosphate <=> beta-D-Glucose 6-phosphate (R02739, EC 5.3.1.9). Catalysed by glucose-6-phosphate isomerase: LX00_00530.

## Reaction sequence 9 (genes listed for only part of it)
(1) alpha-D-Glucose => alpha-D-Glucose 6-phosphate. Reaction R01786 or R02189 or R09085. No gene is listed for this step.
(2) alpha-D-Glucose 6-phosphate <=> D-Fructose 6-phosphate. Reaction R13199 (LX00_00530), as in step 9 of reaction sequence 8.
(3) D-Fructose 6-phosphate => D-Fructose 1,6-bisphosphate. Reaction R00756 or R05805. No gene is listed for this step.
(4) D-Fructose 1,6-bisphosphate <=> Glycerone phosphate + D-Glyceraldehyde 3-phosphate. Reaction R01068 (LX00_07905), as in step 5 of reaction sequence 7.
(5) Glycerone phosphate <=> D-Glyceraldehyde 3-phosphate. Reaction R01015 (LX00_01740), as in step 4 of reaction sequence 7.
(6) D-Glyceraldehyde 3-phosphate <=> 3-Phospho-D-glyceroyl phosphate. Reaction R01061 (LX00_05665, LX00_13635), as in step 3 of reaction sequence 7.
(7) 3-Phospho-D-glyceroyl phosphate <=> 3-Phospho-D-glycerate. Reaction R01512 (LX00_07895), as in step 2 of reaction sequence 7.
(8) 3-Phospho-D-glycerate <=> 2-Phospho-D-glycerate. 2-Phospho-D-glycerate <=> 3-Phospho-D-glycerate (R01518, EC 5.4.2.12). Catalysed by 2,3-bisphosphoglycerate-independent phosphoglycerate mutase: LX00_01255.
(9) 2-Phospho-D-glycerate <=> Phosphoenolpyruvate. 2-Phospho-D-glycerate <=> Phosphoenolpyruvate + H2O (R00658, EC 4.2.1.11). Catalysed by enolase 1/2/3: eno (LX00_10155).
(10) Phosphoenolpyruvate => Pyruvate. Reaction R00200. No gene is listed for this step.

## Reaction sequence 10 (genes listed for only part of it)
(1) Oxaloacetate + Propanoyl-CoA <=> 2-Methylcitrate. 2-Methylcitrate + CoA <=> Propanoyl-CoA + Oxaloacetate + H2O (R00931, EC 2.3.3.5). Catalysed by 2-methylcitrate synthase: LX00_00580.
(2) 2-Methylcitrate => 2-Methyl-trans-aconitate. 2-Methylcitrate <=> 2-Methyl-trans-aconitate + H2O (R11263, EC 4.2.1.117). Catalysed by 2-methylcitrate dehydratase (2-methyl-trans-aconitate forming): LX00_00585.
(3) 2-Methyl-trans-aconitate => (Z)-But-2-ene-1,2,3-tricarboxylate. Reaction R11264. No gene is listed for this step.
(4) (Z)-But-2-ene-1,2,3-tricarboxylate <=> (2S,3R)-3-Hydroxybutane-1,2,3-tricarboxylate. (2S,3R)-3-Hydroxybutane-1,2,3-tricarboxylate <=> (Z)-But-2-ene-1,2,3-tricarboxylate + H2O (R04425, EC 4.2.1.99). Catalysed by aconitate hydratase 2 / 2-methylisocitrate dehydratase: LX00_11520.
(5) (2S,3R)-3-Hydroxybutane-1,2,3-tricarboxylate <=> Succinate. (2S,3R)-3-Hydroxybutane-1,2,3-tricarboxylate <=> Pyruvate + Succinate (R00409, EC 4.1.3.30). Catalysed by isocitrate/methylisocitrate lyase: LX00_05085; methylisocitrate lyase: prpB (LX00_00575).
(6) Succinate <=> Fumarate. Reaction R02164 (LX00_14535, sdhB, LX00_14545, LX00_14540), as in step 8 of reaction sequence 1.
(7) Fumarate <=> (S)-Malate. Reaction R01082 (LX00_02495, LX00_10935), as in step 9 of reaction sequence 1.
(8) (S)-Malate => Oxaloacetate. Reaction R00342 (LX00_16230), as in step 10 of reaction sequence 1. Alternatively: Reaction R00361 (LX00_04655), as in step 10 of reaction sequence 1.

## Reaction sequence 11 (genes listed for only part of it)
(1) beta-D-Glucose 6-phosphate => D-Glucono-1,5-lactone 6-phosphate. Reaction R02736. No gene is listed for this step.
(2) D-Glucono-1,5-lactone 6-phosphate => 6-Phospho-D-gluconate. Reaction R02035 (LX00_11115), as in step 2 of reaction sequence 8.
(3) 6-Phospho-D-gluconate => 2-Dehydro-3-deoxy-6-phospho-D-gluconate. 6-Phospho-D-gluconate <=> 2-Dehydro-3-deoxy-6-phospho-D-gluconate + H2O (R02036, EC 4.2.1.12). Catalysed by phosphogluconate dehydratase: LX00_02515.
(4) 2-Dehydro-3-deoxy-6-phospho-D-gluconate <=> D-Glyceraldehyde 3-phosphate + Pyruvate (R05605, EC 4.1.2.14). Catalysed by 2-dehydro-3-deoxyphosphogluconate aldolase / (4S)-4-hydroxy-2-oxoglutarate aldolase: LX00_02520.

## Reaction sequence 12 (genes listed for only part of it)
(1) Phosphoenolpyruvate => Oxaloacetate. Orthophosphate + Oxaloacetate <=> H2O + Phosphoenolpyruvate + CO2 (R00345, EC 4.1.1.31). Catalysed by phosphoenolpyruvate carboxylase: LX00_18600.
(2) Oxaloacetate <=> (S)-Malate. Reaction R00343. No gene is listed for this step.
(3) (S)-Malate <=> Pyruvate + CO2. (S)-Malate + NADP+ <=> Pyruvate + CO2 + NADPH + H+ (R00216, EC 1.1.1.40). Catalysed by malate dehydrogenase (oxaloacetate-decarboxylating)(NADP+): LX00_12635.
(4) Pyruvate => Phosphoenolpyruvate. Reaction R00206. No gene is listed for this step.

## Further reactions
Acetyl-CoA => Malonyl-CoA. ATP + Acetyl-CoA + HCO3- <=> ADP + Orthophosphate + Malonyl-CoA (R00742, EC 6.4.1.2). Catalysed by acetyl-CoA carboxylase, biotin carboxylase subunit: LX00_11060; acetyl-CoA carboxylase carboxyl transferase subunit alpha: LX00_03000; acetyl-CoA carboxylase carboxyl transferase subunit beta: LX00_15655; acetyl-CoA carboxylase biotin carboxyl carrier protein: LX00_11055; acetyl-CoA/propionyl-CoA/long-chain acyl-CoA carboxylase, biotin carboxylase, biotin carboxyl carrier protein: LX00_06305.
3-Hydroxypropionyl-CoA => Propenoyl-CoA. 3-Hydroxypropionyl-CoA <=> Propenoyl-CoA + H2O (R03045, EC 4.2.1.17). Catalysed by 3-hydroxyacyl-CoA dehydrogenase / enoyl-CoA hydratase / 3-hydroxybutyryl-CoA epimerase: LX00_15585; 3-hydroxyacyl-CoA dehydrogenase / enoyl-CoA hydratase / 3-hydroxybutyryl-CoA epimerase / enoyl-CoA isomerase: fadB (LX00_01615).
Propanoyl-CoA => (S)-Methylmalonyl-CoA. ATP + Propanoyl-CoA + HCO3- <=> ADP + Orthophosphate + (S)-Methylmalonyl-CoA (R01859, EC 6.4.1.3). Catalysed by acetyl-CoA/propionyl-CoA/long-chain acyl-CoA carboxylase, biotin carboxylase, biotin carboxyl carrier protein: LX00_06305.
Crotonoyl-CoA <=> (S)-3-Hydroxybutanoyl-CoA. (S)-3-Hydroxybutanoyl-CoA <=> Crotonoyl-CoA + H2O (R03026, EC 4.2.1.17). Catalysed by 3-hydroxyacyl-CoA dehydrogenase / enoyl-CoA hydratase / 3-hydroxybutyryl-CoA epimerase: LX00_15585; 3-hydroxyacyl-CoA dehydrogenase / enoyl-CoA hydratase / 3-hydroxybutyryl-CoA epimerase / enoyl-CoA isomerase: fadB.
(S)-3-Hydroxybutanoyl-CoA <=> Acetoacetyl-CoA. (S)-3-Hydroxybutanoyl-CoA + NAD+ <=> Acetoacetyl-CoA + NADH + H+ (R01975, EC 1.1.1.35). Catalysed by 3-hydroxyacyl-CoA dehydrogenase / enoyl-CoA hydratase / 3-hydroxybutyryl-CoA epimerase: LX00_15585; 3-hydroxyacyl-CoA dehydrogenase / enoyl-CoA hydratase / 3-hydroxybutyryl-CoA epimerase / enoyl-CoA isomerase: fadB.
Acetoacetyl-CoA <=> Acetyl-CoA. 2 Acetyl-CoA <=> CoA + Acetoacetyl-CoA (R00238, EC 2.3.1.9). Catalysed by acetyl-CoA C-acetyltransferase: LX00_08790, LX00_11170, LX00_15535, LX00_15580.
Pyruvate => Phosphoenolpyruvate. ATP + Pyruvate + H2O <=> AMP + Phosphoenolpyruvate + Orthophosphate (R00199, EC 2.7.9.2). Catalysed by pyruvate, water dikinase: LX00_11695.
Hydrogen peroxide => Oxygen. 2 Hydrogen peroxide <=> Oxygen + 2 H2O (R00009, EC 1.11.1.6). Catalysed by catalase: LX00_06695, katE (LX00_07045), LX00_09800.
Glycine => L-Serine. 5,10-Methylenetetrahydrofolate + Glycine + H2O <=> Tetrahydrofolate + L-Serine (R00945, EC 2.1.2.1). Catalysed by glycine hydroxymethyltransferase: glyA (LX00_12470).
Glycine => Ammonia. Glycine + Tetrahydrofolate + NAD+ <=> 5,10-Methylenetetrahydrofolate + Ammonia + CO2 + NADH + H+ (R01221, EC 1.4.1.27). Catalysed by dihydrolipoyl dehydrogenase: LX00_08645, LX00_14515, LX00_16000; glycine cleavage system H protein: LX00_07835.
(S)-Malate <=> Pyruvate. (S)-Malate + NAD+ <=> Pyruvate + CO2 + NADH + H+ (R00214, EC 1.1.1.38). Catalysed by malate dehydrogenase (oxaloacetate-decarboxylating): LX00_00865.
Acetate => Acetyl-CoA. ATP + Acetate + CoA <=> AMP + Diphosphate + Acetyl-CoA (R00235, EC 6.2.1.1). Catalysed by acetyl-CoA synthetase: LX00_00690, LX00_11610, LX00_17890.
10-Formyltetrahydrofolate => 5,10-Methenyltetrahydrofolate. 5,10-Methenyltetrahydrofolate + H2O <=> 10-Formyltetrahydrofolate + H+ (R01655, EC 3.5.4.9). Catalysed by methylenetetrahydrofolate dehydrogenase (NADP+) / methenyltetrahydrofolate cyclohydrolase: LX00_14365.
5,10-Methenyltetrahydrofolate => 5,10-Methylenetetrahydrofolate. 5,10-Methylenetetrahydrofolate + NADP+ <=> 5,10-Methenyltetrahydrofolate + NADPH (R01220, EC 1.5.1.5). Catalysed by methylenetetrahydrofolate dehydrogenase (NADP+) / methenyltetrahydrofolate cyclohydrolase: LX00_14365.
5,10-Methylenetetrahydrofolate => 5-Methyltetrahydrofolate. 5-Methyltetrahydrofolate + NAD+ <=> 5,10-Methylenetetrahydrofolate + NADH + H+ (R07168, EC 1.5.1.54). Catalysed by methylenetetrahydrofolate reductase (NADH): LX00_09590, LX00_12620.
Propanoyl-CoA => Propenoyl-CoA. Electron-transferring flavoprotein + Propanoyl-CoA <=> Reduced electron-transferring flavoprotein + Propenoyl-CoA (R04432, EC 1.3.8.1). Catalysed by butyryl-CoA dehydrogenase: LX00_00695.
3-Oxopropanoate => Acetyl-CoA. 3-Oxopropanoate + CoA + NAD+ <=> Acetyl-CoA + CO2 + NADH + H+ (R00705, EC 1.2.1.18, 1.2.1.27). Catalysed by malonate-semialdehyde dehydrogenase (acetylating) / methylmalonate-semialdehyde dehydrogenase: LX00_00680, LX00_12050, LX00_17685.
3-Oxopropanoate => Acetyl-CoA. 3-Oxopropanoate + CoA + NADP+ <=> Acetyl-CoA + CO2 + NADPH + H+ (R00706, EC 1.2.1.18). Catalysed by malonate-semialdehyde dehydrogenase (acetylating) / methylmalonate-semialdehyde dehydrogenase: LX00_00680, LX00_12050, LX00_17685.
Dihydrolipoylprotein => Lipoylprotein. Dihydrolipoylprotein + NAD+ <=> Lipoylprotein + NADH + H+ (R03815, EC 1.8.1.4). Catalysed by dihydrolipoyl dehydrogenase: LX00_08645, LX00_14515, LX00_16000.
D-Ribose 5-phosphate <=> 5-Phospho-alpha-D-ribose 1-diphosphate. ATP + D-Ribose 5-phosphate <=> AMP + 5-Phospho-alpha-D-ribose 1-diphosphate (R01049, EC 2.7.6.1). Catalysed by ribose-phosphate pyrophosphokinase: LX00_03870, LX00_09605.
2-Oxoglutarate <=> L-Glutamate. L-Glutamate + NADP+ + H2O <=> 2-Oxoglutarate + Ammonia + NADPH + H+ (R00248, EC 1.4.1.3). Catalysed by glutamate dehydrogenase (NAD(P)+): LX00_16835.
Pyruvate => Acetyl-CoA. Pyruvate + CoA + NAD+ <=> Acetyl-CoA + CO2 + NADH + H+ (R00209, EC 1.2.1.104). Catalysed by pyruvate dehydrogenase E1 component: aceE (LX00_17985); dihydrolipoyl dehydrogenase: LX00_08645, LX00_14515, LX00_16000; pyruvate dehydrogenase E2 component (dihydrolipoyllysine-residue acetyltransferase): LX00_08640, LX00_17980.
Butanoyl-CoA => Crotonoyl-CoA. Butanoyl-CoA + FAD <=> FADH2 + Crotonoyl-CoA (R01175, EC 1.3.8.1). Catalysed by butyryl-CoA dehydrogenase: LX00_00695.
(S)-3-Hydroxybutanoyl-CoA <=> Acetoacetyl-CoA. (S)-3-Hydroxybutanoyl-CoA + NADP+ <=> Acetoacetyl-CoA + NADPH + H+ (R01976, EC 1.1.1.157). Catalysed by 3-hydroxybutyryl-CoA dehydrogenase: LX00_06645, LX00_06880.
D-Glyceraldehyde 3-phosphate => 3-Phospho-D-glycerate. D-Glyceraldehyde 3-phosphate + NADP+ + H2O <=> 3-Phospho-D-glycerate + NADPH + H+ (R01058, EC 1.2.1.9). Catalysed by glyceraldehyde-3-phosphate dehydrogenase (NADP+): LX00_02535.
2-Oxoglutarate => Succinyl-CoA. 2-Oxoglutarate + CoA + NAD+ <=> Succinyl-CoA + CO2 + NADH + H+ (R08549, EC 1.2.1.105). Catalysed by 2-oxoglutarate dehydrogenase E1 component: LX00_14525; dihydrolipoyl dehydrogenase: LX00_08645, LX00_14515, LX00_16000; 2-oxoglutarate dehydrogenase E2 component (dihydrolipoamide succinyltransferase): LX00_14520.
alpha-D-Glucose 6-phosphate <=> beta-D-Fructose 6-phosphate (R02740, EC 5.3.1.9). Catalysed by glucose-6-phosphate isomerase: LX00_00530.
L-Serine => Ammonia + Pyruvate. L-Serine <=> Pyruvate + Ammonia (R00220, EC 4.3.1.17, 4.3.1.19). Catalysed by L-serine dehydratase: LX00_06600; threonine dehydratase: LX00_10255, LX00_15260.
D-Gluconic acid => 6-Phospho-D-gluconate. ATP + D-Gluconic acid <=> ADP + 6-Phospho-D-gluconate (R01737, EC 2.7.1.12). Catalysed by gluconokinase: LX00_02530.
Formaldehyde => Formate. S-Formylglutathione + H2O <=> Formate + Glutathione (R00527, EC 3.1.2.12). Catalysed by S-formylglutathione hydrolase: LX00_03205.
Formaldehyde => Formate. S-(Hydroxymethyl)glutathione + NAD+ <=> S-Formylglutathione + NADH + H+ (R06983, EC 1.1.1.284). Catalysed by S-(hydroxymethyl)glutathione dehydrogenase / alcohol dehydrogenase: LX00_09040.

This pathway is Carbon metabolism - Acinetobacter baumannii AbH12O-A2.
KEGG pathway abk01200
Class: Pathway map

Carbon metabolism is the most basic aspect of life. This map presents an overall view of central carbon metabolism, where the number of carbons is shown for each compound denoted by a circle, excluding a cofactor (CoA, CoM, THF, or THMPT) that is replaced by an asterisk. The map contains carbon utilization pathways of glycolysis (map00010), pentose phosphate pathway (map00030), and citrate cycle (map00020), and six known carbon fixation pathways (map00710 and map00720) as well as some pathways of methane metabolism (map00680). The six carbon fixation pathways are: (1) reductive pentose phosphate cycle (Calvin cycle) in plants and cyanobacteria that perform oxygenic photosynthesis, (2) reductive citrate cycle in photosynthetic green sulfur bacteria and some chemolithoautotrophs, (3) 3-hydroxypropionate bi-cycle in photosynthetic green nonsulfur bacteria, two variants of 4-hydroxybutyrate pathways in Crenarchaeota called (4) hydroxypropionate-hydroxybutyrate cycle and (5) dicarboxylate-hydroxybutyrate cycle, and (6) reductive acetyl-CoA pathway in methanogenic bacteria.

## Modules complete in this genome
Serine biosynthesis, glycerate-3P => serine (M00020)
Cysteine biosynthesis, serine => cysteine (M00021)
Citrate cycle, first carbon oxidation, oxaloacetate => 2-oxoglutarate (M00010)
Citrate cycle, second carbon oxidation, 2-oxoglutarate => oxaloacetate (M00011)
Glyoxylate cycle (M00012)
PRPP biosynthesis, ribose-5P => PRPP (M00005)
Pentose phosphate pathway, non-oxidative phase, fructose-6P => ribose-5P (M00007)
Citrate cycle (TCA cycle, Krebs cycle) (M00009)
Phosphate acetyltransferase-acetate kinase pathway, acetyl-CoA => acetate (M00579)
CAM (Crassulacean acid metabolism), dark (M00168)
Pyruvate oxidation, pyruvate => acetyl-CoA (M00307)
